Transport, periplasmatic in Escherichia coli EC1737 (part 3 of 6)
Subsystem of AGORA2 Escherichia coli EC1737, a genome-scale metabolic model of Escherichia coli EC1737, version 2.01. It holds 1139 reactions.

372. cerivastatin-M1-glucuronide diffusion extracellular to periplasm (CVM1GLUCtex)
   cerivastatin-M1-glucuronide [extracellular space] ⇌ cerivastatin-M1-glucuronide [periplasm]

373. Glucuronate transport in via proton symport cerivastatin-M1-glucuronide, periplasmatic (CVM1GLUCt2pp)
   cerivastatin-M1-glucuronide [periplasm] + H+ [periplasm] → cerivastatin-M1-glucuronide [cytosol] + H+ [cytosol]

374. cerivastatin-M23-glucuronide diffusion extracellular to periplasm (CVM23GLUCtex)
   cerivastatin-M23-glucuronide [extracellular space] ⇌ cerivastatin-M23-glucuronide [periplasm]

375. Glucuronate transport in via proton symport cerivastatin-M23-glucuronide, periplasmatic (CVM23GLUCt2pp)
   cerivastatin-M23-glucuronide [periplasm] + H+ [periplasm] → cerivastatin-M23-glucuronide [cytosol] + H+ [cytosol]

376. Cyanate diffusion extracellular to periplasm (CYNTtex)
   Cyanate [extracellular space] ⇌ Cyanate [periplasm]

377. Cyanate transport via proton symport, periplasmatic (CYNTt2pp)
   Cyanate [periplasm] + H+ [periplasm] → Cyanate [cytosol] + H+ [cytosol]

378. Cytidine diffusion extracellular to periplasm (CYTDtex)
   Cytidine [extracellular space] ⇌ Cytidine [periplasm]

379. cytidine transport in via proton symport, periplasmatic (CYTDt2pp)
   Cytidine [periplasm] + H+ [periplasm] → Cytidine [cytosol] + H+ [cytosol]

380. Cytidine Transport in via Sodium Symport, periplasmatic (CYTDt4pp)
   Cytidine [periplasm] + Sodium [periplasm] → Cytidine [cytosol] + Sodium [cytosol]

381. Clonazepam diffusion extracellular to periplasm (CZPtex)
   Clonazepam [extracellular space] ⇌ Clonazepam [periplasm]

382. Deaminated Amiodarone Glucuronide (M14) diffusion extracellular to periplasm (DAA_GLCtex)
   Deaminated Amiodarone Glucuronide (M14) [extracellular space] ⇌ Deaminated Amiodarone Glucuronide (M14) [periplasm]

383. Glucuronate transport in via proton symport Deaminated Amiodarone Glucuronide (M14), periplasmatic (DAA_GLCt2pp)
   Deaminated Amiodarone Glucuronide (M14) [periplasm] + H+ [periplasm] → Deaminated Amiodarone Glucuronide (M14) [cytosol] + H+ [cytosol]

384. beta-glucuronidase reaction product export Deaminated Amiodarone (M5), periplasmatic (DAAtepp)
   Deaminated Amiodarone (M5) [cytosol] → Deaminated Amiodarone (M5) [periplasm]

385. Deaminated Amiodarone (M5) diffusion extracellular to periplasm (DAAtex)
   Deaminated Amiodarone (M5) [extracellular space] ⇌ Deaminated Amiodarone (M5) [periplasm]

386. 2-deoxyadenosine diffusion extracellular to periplasm (DAD_2tex)
   2-deoxyadenosine [extracellular space] ⇌ 2-deoxyadenosine [periplasm]

387. deoxyadenosine transport in via proton symport reversible, periplasmatic (DADNt2rpp)
   2-deoxyadenosine [periplasm] + H+ [periplasm] ⇌ 2-deoxyadenosine [cytosol] + H+ [cytosol]

388. Diclofenac Acyl Glucuronide diffusion extracellular to periplasm (DCF_GLCtex)
   Diclofenac Acyl Glucuronide [extracellular space] ⇌ Diclofenac Acyl Glucuronide [periplasm]

389. Glucuronate transport in via proton symport Diclofenac Acyl Glucuronide, periplasmatic (DCF_GLCt2pp)
   Diclofenac Acyl Glucuronide [periplasm] + H+ [periplasm] → Diclofenac Acyl Glucuronide [cytosol] + H+ [cytosol]

390. beta-glucuronidase reaction product export Diclofenac, periplasmatic (DCFtepp)
   Diclofenac [cytosol] → Diclofenac [periplasm]

391. Diclofenac diffusion extracellular to periplasm (DCFtex)
   Diclofenac [extracellular space] ⇌ Diclofenac [periplasm]

392. deoxycholic acid diffusion extracellular to periplasm (DCHACtex)
   deoxycholic acid [extracellular space] ⇌ deoxycholic acid [periplasm]

393. Deoxycytidine diffusion extracellular to periplasm (DCYTtex)
   Deoxycytidine [extracellular space] ⇌ Deoxycytidine [periplasm]

394. deoxycytidine transport in via proton symport reversible, periplasmatic (DCYTt2rpp)
   Deoxycytidine [periplasm] + H+ [periplasm] ⇌ Deoxycytidine [cytosol] + H+ [cytosol]

395. Di-N-Desethylamiodarone Glucuronide Conjugate (DDEA_Glc)  diffusion extracellular to periplasm (DDEA_GLCtex)
   Di-N-Desethylamiodarone Glucuronide Conjugate (DDEA_Glc) [extracellular space] ⇌ Di-N-Desethylamiodarone Glucuronide Conjugate (DDEA_Glc) [periplasm]

396. Glucuronate transport in via proton symport Di-N-Desethylamiodarone Glucuronide Conjugate (DDEA_Glc), periplasmatic (DDEA_GLCt2pp)
   Di-N-Desethylamiodarone Glucuronide Conjugate (DDEA_Glc) [periplasm] + H+ [periplasm] → Di-N-Desethylamiodarone Glucuronide Conjugate (DDEA_Glc) [cytosol] + H+ [cytosol]

397. beta-glucuronidase reaction product export Di-N-Desethylamiodarone (DDEA), periplasmatic (DDEAtepp)
   Di-N-Desethylamiodarone (DDEA) [cytosol] → Di-N-Desethylamiodarone (DDEA) [periplasm]

398. Di-N-Desethylamiodarone (DDEA)  diffusion extracellular to periplasm (DDEAtex)
   Di-N-Desethylamiodarone (DDEA) [extracellular space] ⇌ Di-N-Desethylamiodarone (DDEA) [periplasm]

399. Desmethylastemozole Glucuronide diffusion extracellular to periplasm (DES_ASTZL_GLCtex)
   Desmethylastemozole Glucuronide [extracellular space] ⇌ Desmethylastemozole Glucuronide [periplasm]

400. Glucuronate transport in via proton symport Desmethylastemozole Glucuronide, periplasmatic (DES_ASTZL_GLCt2pp)
   Desmethylastemozole Glucuronide [periplasm] + H+ [periplasm] → Desmethylastemozole Glucuronide [cytosol] + H+ [cytosol]

401. beta-glucuronidase reaction product export Desmethylastemizole, periplasmatic (DES_ASTZLtepp)
   Desmethylastemizole [cytosol] → Desmethylastemizole [periplasm]

402. Desmethylastemizole diffusion extracellular to periplasm (DES_ASTZLtex)
   Desmethylastemizole [extracellular space] ⇌ Desmethylastemizole [periplasm]

403. Gemcitabine diffusion extracellular to periplasm (DFDCYTDtex)
   Gemcitabine [extracellular space] ⇌ Gemcitabine [periplasm]

404. Cytidine Deaminase (Gemcitabine), periplasmatic (DFDCYTDDepp)
   Gemcitabine + H2O + H+ → 2,2-Difluorodeoxyuridine + Ammonium  (periplasm)

405. 2,2-Difluorodeoxyuridine diffusion extracellular to periplasm (DFDURItex)
   2,2-Difluorodeoxyuridine [extracellular space] ⇌ 2,2-Difluorodeoxyuridine [periplasm]

406. glycochenodeoxycholate diffusion extracellular to periplasm (DGCHOLtex)
   glycochenodeoxycholate [extracellular space] ⇌ glycochenodeoxycholate [periplasm]

407. Deoxyguanosine diffusion extracellular to periplasm (DGSNtex)
   Deoxyguanosine [extracellular space] ⇌ Deoxyguanosine [periplasm]

408. deoxyguanosine transport in via proton symport, periplasmatic (DGSNt2pp)
   Deoxyguanosine [periplasm] + H+ [periplasm] → Deoxyguanosine [cytosol] + H+ [cytosol]

409. 2,3-dihydroxicinnamic acid diffusion extracellular to periplasm (DHCINNMtex)
   2,3-dihydroxicinnamic acid [extracellular space] ⇌ 2,3-dihydroxicinnamic acid [periplasm]

410. 2,3-dihydroxicinnamic acid transport in via proton symport reversible, periplasmatic (DHCINNMt2rpp)
   2,3-dihydroxicinnamic acid [periplasm] + H+ [periplasm] ⇌ 2,3-dihydroxicinnamic acid [cytosol] + H+ [cytosol]

411. 3-(2,3-Dihydroxyphenyl)propanoate diffusion extracellular to periplasm (DHPPPNtex)
   3-(2,3-Dihydroxyphenyl)propanoate [extracellular space] ⇌ 3-(2,3-Dihydroxyphenyl)propanoate [periplasm]

412. 3-(2,3-Dihydroxyphenyl)propanoate transport in via proton symport reversible, periplasmatic (DHPPPNt2rpp)
   3-(2,3-Dihydroxyphenyl)propanoate [periplasm] + H+ [periplasm] ⇌ 3-(2,3-Dihydroxyphenyl)propanoate [cytosol] + H+ [cytosol]

413. Digoxin 16-Glucuronide diffusion extracellular to periplasm (DIGOXIN_GLCtex)
   Digoxin 16-Glucuronide [extracellular space] ⇌ Digoxin 16-Glucuronide [periplasm]

414. Glucuronate transport in via proton symport Digoxin 16-Glucuronide, periplasmatic (DIGOXIN_GLCt2pp)
   Digoxin 16-Glucuronide [periplasm] + H+ [periplasm] → Digoxin 16-Glucuronide [cytosol] + H+ [cytosol]

415. beta-glucuronidase reaction product export Digoxin, periplasmatic (DIGOXINtepp)
   Digoxin [cytosol] → Digoxin [periplasm]

416. Digoxin diffusion extracellular to periplasm (DIGOXINtex)
   Digoxin [extracellular space] ⇌ Digoxin [periplasm]

417. Deoxyinosine diffusion extracellular to periplasm (DINtex)
   Deoxyinosine [extracellular space] ⇌ Deoxyinosine [periplasm]

418. deoxyinosine transport in via proton symport, periplasmatic (DINSt2pp)
   Deoxyinosine [periplasm] + H+ [periplasm] → Deoxyinosine [cytosol] + H+ [cytosol]

419. Deleobuvir Glucuronide diffusion extracellular to periplasm (DLB_GLCtex)
   Deleobuvir Glucuronide [extracellular space] ⇌ Deleobuvir Glucuronide [periplasm]

420. Glucuronate transport in via proton symport Deleobuvir Glucuronide, periplasmatic (DLB_GLCt2pp)
   Deleobuvir Glucuronide [periplasm] + H+ [periplasm] → Deleobuvir Glucuronide [cytosol] + H+ [cytosol]

421. beta-glucuronidase reaction product export Deleobuvir, periplasmatic (DLBtepp)
   Deleobuvir [cytosol] → Deleobuvir [periplasm]

422. Deleobuvir diffusion extracellular to periplasm (DLBtex)
   Deleobuvir [extracellular space] ⇌ Deleobuvir [periplasm]

423. Dimethylamine diffusion extracellular to periplasm (DMAtex)
   Dimethylamine [extracellular space] ⇌ Dimethylamine [periplasm]

424. Dimethylamine transport via proton symport, reversible, periplasmatic (DMAt2rpp)
   Dimethylamine [periplasm] + H+ [periplasm] ⇌ Dimethylamine [cytosol] + H+ [cytosol]

425. Dimethyl sulfoxide diffusion extracellular to periplasm (DMSOtex)
   Dimethyl sulfoxide [extracellular space] ⇌ Dimethyl sulfoxide [periplasm]

426. Dimethyl sulfide diffusion extracellular to periplasm (DMStex)
   Dimethyl sulfide [extracellular space] ⇌ Dimethyl sulfide [periplasm]

427. beta-glucuronidase reaction product export 5-O-Desmethyl Donepezil, periplasmatic (DNPZ_5DEStepp)
   5-O-Desmethyl Donepezil [cytosol] → 5-O-Desmethyl Donepezil [periplasm]

428. 5-O-Desmethyl Donepezil diffusion extracellular to periplasm (DNPZ_5DEStex)
   5-O-Desmethyl Donepezil [extracellular space] ⇌ 5-O-Desmethyl Donepezil [periplasm]

429. beta-glucuronidase reaction product export 6-O-Desmethyldonepezil, periplasmatic (DNPZ_6DEStepp)
   6-O-Desmethyldonepezil [cytosol] → 6-O-Desmethyldonepezil [periplasm]

430. 6-O-Desmethyldonepezil diffusion extracellular to periplasm (DNPZ_6DEStex)
   6-O-Desmethyldonepezil [extracellular space] ⇌ 6-O-Desmethyldonepezil [periplasm]

431. Donepezil Metabolite M11 diffusion extracellular to periplasm (DNPZ_M11tex)
   Donepezil Metabolite M11 [extracellular space] ⇌ Donepezil Metabolite M11 [periplasm]

432. Glucuronate transport in via proton symport Donepezil Metabolite M11, periplasmatic (DNPZ_M11t2pp)
   Donepezil Metabolite M11 [periplasm] + H+ [periplasm] → Donepezil Metabolite M11 [cytosol] + H+ [cytosol]

433. Donepezil Metabolite M12 diffusion extracellular to periplasm (DNPZ_M12tex)
   Donepezil Metabolite M12 [extracellular space] ⇌ Donepezil Metabolite M12 [periplasm]

434. Glucuronate transport in via proton symport Donepezil Metabolite M12, periplasmatic (DNPZ_M12t2pp)
   Donepezil Metabolite M12 [periplasm] + H+ [periplasm] → Donepezil Metabolite M12 [cytosol] + H+ [cytosol]

435. Donepezil Metabolite M13 diffusion extracellular to periplasm (DNPZ_M13tex)
   Donepezil Metabolite M13 [extracellular space] ⇌ Donepezil Metabolite M13 [periplasm]

436. Glucuronate transport in via proton symport Donepezil Metabolite M13, periplasmatic (DNPZ_M13t2pp)
   Donepezil Metabolite M13 [periplasm] + H+ [periplasm] → Donepezil Metabolite M13 [cytosol] + H+ [cytosol]

437. Donepezil Metabolite M14 diffusion extracellular to periplasm (DNPZ_M14tex)
   Donepezil Metabolite M14 [extracellular space] ⇌ Donepezil Metabolite M14 [periplasm]

438. Glucuronate transport in via proton symport Donepezil Metabolite M14, periplasmatic (DNPZ_M14t2pp)
   Donepezil Metabolite M14 [periplasm] + H+ [periplasm] → Donepezil Metabolite M14 [cytosol] + H+ [cytosol]

439. beta-glucuronidase reaction product export Donepezil Metabolite M9, periplasmatic (DNPZ_M9tepp)
   Donepezil Metabolite M9 [cytosol] → Donepezil Metabolite M9 [periplasm]

440. Donepezil Metabolite M9 diffusion extracellular to periplasm (DNPZ_M9tex)
   Donepezil Metabolite M9 [extracellular space] ⇌ Donepezil Metabolite M9 [periplasm]

441. Etravarine Dihydroxylated Glucuronide diffusion extracellular to periplasm (DOH_ETR_GLCtex)
   Etravarine Dihydroxylated Glucuronide [extracellular space] ⇌ Etravarine Dihydroxylated Glucuronide [periplasm]

442. Glucuronate transport in via proton symport Etravarine Dihydroxylated Glucuronide, periplasmatic (DOH_ETR_GLCt2pp)
   Etravarine Dihydroxylated Glucuronide [periplasm] + H+ [periplasm] → Etravarine Dihydroxylated Glucuronide [cytosol] + H+ [cytosol]

443. beta-glucuronidase reaction product export Etravarine Dihydroxylated (M4  M5  M6), periplasmatic (DOH_ETRtepp)
   Etravarine Dihydroxylated (M4, M5, M6) [cytosol] → Etravarine Dihydroxylated (M4, M5, M6) [periplasm]

444. Etravarine Dihydroxylated (M4, M5, M6) diffusion extracellular to periplasm (DOH_ETRtex)
   Etravarine Dihydroxylated (M4, M5, M6) [extracellular space] ⇌ Etravarine Dihydroxylated (M4, M5, M6) [periplasm]

445. Dihydroxyvoriconazole Glucuronide diffusion extracellular to periplasm (DOH_VCZ_GLCtex)
   Dihydroxyvoriconazole Glucuronide [extracellular space] ⇌ Dihydroxyvoriconazole Glucuronide [periplasm]

446. Glucuronate transport in via proton symport Dihydroxyvoriconazole Glucuronide, periplasmatic (DOH_VCZ_GLCt2pp)
   Dihydroxyvoriconazole Glucuronide [periplasm] + H+ [periplasm] → Dihydroxyvoriconazole Glucuronide [cytosol] + H+ [cytosol]

447. beta-glucuronidase reaction product export Dihydroxyvoriconazole, periplasmatic (DOH_VCZtepp)
   Dihydroxyvoriconazole [cytosol] → Dihydroxyvoriconazole [periplasm]

448. Dihydroxyvoriconazole diffusion extracellular to periplasm (DOH_VCZtex)
   Dihydroxyvoriconazole [extracellular space] ⇌ Dihydroxyvoriconazole [periplasm]

449. 2-deoxy-D-ribose diffusion extracellular to periplasm (DRIBtex)
   2-deoxy-D-ribose [extracellular space] ⇌ 2-deoxy-D-ribose [periplasm]

450. Deoxyribose transport via ABC system, periplasmatic (DRIBabcpp)
   ATP [cytosol] + 2-deoxy-D-ribose [periplasm] + H2O [cytosol] → ADP [cytosol] + 2-deoxy-D-ribose [cytosol] + H+ [cytosol] + phosphate [cytosol]

451. Deoxyuridine diffusion extracellular to periplasm (DURItex)
   Deoxyuridine [extracellular space] ⇌ Deoxyuridine [periplasm]

452. deoxyuridine transport in via proton symport, periplasmatic (DURIt2pp)
   Deoxyuridine [periplasm] + H+ [periplasm] → Deoxyuridine [cytosol] + H+ [cytosol]

453. Dextrorphan O-Glucuronide diffusion extracellular to periplasm (DXO_GLCtex)
   Dextrorphan O-Glucuronide [extracellular space] ⇌ Dextrorphan O-Glucuronide [periplasm]

454. Glucuronate transport in via proton symport Dextrorphan O-Glucuronide, periplasmatic (DXO_GLCt2pp)
   Dextrorphan O-Glucuronide [periplasm] + H+ [periplasm] → Dextrorphan O-Glucuronide [cytosol] + H+ [cytosol]

455. beta-glucuronidase reaction product export Dextrorphan, periplasmatic (DXOtepp)
   Dextrorphan [cytosol] → Dextrorphan [periplasm]

456. Dextrorphan diffusion extracellular to periplasm (DXOtex)
   Dextrorphan [extracellular space] ⇌ Dextrorphan [periplasm]

457. Efavirenz Glucuronide diffusion extracellular to periplasm (EFV_GLCtex)
   Efavirenz Glucuronide [extracellular space] ⇌ Efavirenz Glucuronide [periplasm]

458. Glucuronate transport in via proton symport Efavirenz Glucuronide, periplasmatic (EFV_GLCt2pp)
   Efavirenz Glucuronide [periplasm] + H+ [periplasm] → Efavirenz Glucuronide [cytosol] + H+ [cytosol]

459. beta-glucuronidase reaction product export Efavirenz, periplasmatic (EFVtepp)
   Efavirenz [cytosol] → Efavirenz [periplasm]

460. Efavirenz diffusion extracellular to periplasm (EFVtex)
   Efavirenz [extracellular space] ⇌ Efavirenz [periplasm]

461. Eltrombopag Glucuronide (M2) diffusion extracellular to periplasm (ELTR_GLCtex)
   Eltrombopag Glucuronide (M2) [extracellular space] ⇌ Eltrombopag Glucuronide (M2) [periplasm]

462. Glucuronate transport in via proton symport Eltrombopag Glucuronide (M2), periplasmatic (ELTR_GLCt2pp)
   Eltrombopag Glucuronide (M2) [periplasm] + H+ [periplasm] → Eltrombopag Glucuronide (M2) [cytosol] + H+ [cytosol]

463. Eltrombopag M3 (Glucuronide Conjugate) diffusion extracellular to periplasm (ELTR_M3tex)
   Eltrombopag M3 (Glucuronide Conjugate) [extracellular space] ⇌ Eltrombopag M3 (Glucuronide Conjugate) [periplasm]

464. Glucuronate transport in via proton symport Eltrombopag M3 (Glucuronide Conjugate), periplasmatic (ELTR_M3t2pp)
   Eltrombopag M3 (Glucuronide Conjugate) [periplasm] + H+ [periplasm] → Eltrombopag M3 (Glucuronide Conjugate) [cytosol] + H+ [cytosol]

465. Eltrombopag M4 (Glucuronide Conjugate) diffusion extracellular to periplasm (ELTR_M4tex)
   Eltrombopag M4 (Glucuronide Conjugate) [extracellular space] ⇌ Eltrombopag M4 (Glucuronide Conjugate) [periplasm]

466. Glucuronate transport in via proton symport Eltrombopag M4 (Glucuronide Conjugate), periplasmatic (ELTR_M4t2pp)
   Eltrombopag M4 (Glucuronide Conjugate) [periplasm] + H+ [periplasm] → Eltrombopag M4 (Glucuronide Conjugate) [cytosol] + H+ [cytosol]

467. beta-glucuronidase reaction product export Eltrombopag, periplasmatic (ELTRtepp)
   Eltrombopag [cytosol] → Eltrombopag [periplasm]

468. Eltrombopag diffusion extracellular to periplasm (ELTRtex)
   Eltrombopag [extracellular space] ⇌ Eltrombopag [periplasm]

469. 17beta-estradiol 3-glucosiduronic acid diffusion extracellular to periplasm (ESTRADIOLGLCtex)
   17beta-estradiol 3-glucosiduronic acid [extracellular space] ⇌ 17beta-estradiol 3-glucosiduronic acid [periplasm]

470. Glucuronate transport in via proton symport estradiol-17-glucuronide, periplasmatic (ESTRADIOLGLCt2ipp)
   17beta-estradiol 3-glucosiduronic acid [periplasm] + H+ [periplasm] → 17beta-estradiol 3-glucosiduronic acid [cytosol] + H+ [cytosol]

471. beta-glucuronidase reaction product export estradiol, periplasmatic (ESTRADIOLtepp)
   Estradiol c [cytosol] → Estradiol c [periplasm]

472. estradiol diffusion extracellular to periplasm (ESTRADIOLtex)
   Estradiol c [extracellular space] ⇌ Estradiol c [periplasm]

473. 16-Glucuronide-estriol diffusion extracellular to periplasm (ESTRIOLGLCtex)
   16-Glucuronide-estriol [extracellular space] ⇌ 16-Glucuronide-estriol [periplasm]

474. Glucuronate transport in via proton symport estriol-16-glucuronide, periplasmatic (ESTRIOLGLCt2pp)
   16-Glucuronide-estriol [periplasm] + H+ [periplasm] → 16-Glucuronide-estriol [cytosol] + H+ [cytosol]

475. beta-glucuronidase reaction product export estriol, periplasmatic (ESTRIOLtepp)
   Estriol c [cytosol] → Estriol c [periplasm]

476. estriol diffusion extracellular to periplasm (ESTRIOLtex)
   Estriol c [extracellular space] ⇌ Estriol c [periplasm]

477. estrone 3-glucosiduronic acid diffusion extracellular to periplasm (ESTRONEGLCtex)
   estrone 3-glucosiduronic acid [extracellular space] ⇌ estrone 3-glucosiduronic acid [periplasm]

478. Glucuronate transport in via proton symport Estrone-3-glucuronide, periplasmatic (ESTRONEGLCt2pp)
   estrone 3-glucosiduronic acid [periplasm] + H+ [periplasm] → estrone 3-glucosiduronic acid [cytosol] + H+ [cytosol]

479. estrone diffusion extracellular to periplasm (ESTRONEtex)
   Estrone cytosol [extracellular space] ⇌ Estrone cytosol [periplasm]

480. beta-glucuronidase reaction product export estrone, periplasmatic (ESTRONEtpp)
   Estrone cytosol [cytosol] → Estrone cytosol [periplasm]

481. etha[c] diffusion extracellular to periplasm (ETHAtex)
   Ethanolamine [extracellular space] ⇌ Ethanolamine [periplasm]

482. Ethanolamine transport in via proton symport, periplasmatic (ETHAt2pp)
   Ethanolamine [periplasm] + H+ [periplasm] → Ethanolamine [cytosol] + H+ [cytosol]

483. ethanesulfonate diffusion extracellular to periplasm (ETHSO3tex)
   ethanesulfonate [extracellular space] ⇌ ethanesulfonate [periplasm]

484. ethanesulfonate transport via ABC system, periplasmatic (ETHSO3abcpp)
   ATP [cytosol] + ethanesulfonate [periplasm] + H2O [cytosol] → ADP [cytosol] + ethanesulfonate [cytosol] + H+ [cytosol] + phosphate [cytosol]

485. ethanol diffusion extracellular to periplasm (ETOHtex)
   Ethanol [extracellular space] ⇌ Ethanol [periplasm]

486. ethanol reversible transport via proton symport, periplasmatic (ETOHt2rpp)
   Ethanol [periplasm] + H+ [periplasm] ⇌ Ethanol [cytosol] + H+ [cytosol]

487. Ezetimibe Glucuronide diffusion extracellular to periplasm (EZTMB_GLCtex)
   Ezetimibe Glucuronide [extracellular space] ⇌ Ezetimibe Glucuronide [periplasm]

488. Glucuronate transport in via proton symport Ezetimibe Glucuronide, periplasmatic (EZTMB_GLCt2pp)
   Ezetimibe Glucuronide [periplasm] + H+ [periplasm] → Ezetimibe Glucuronide [cytosol] + H+ [cytosol]

489. beta-glucuronidase reaction product export Ezetimibe, periplasmatic (EZTMBtepp)
   Ezetimibe [cytosol] → Ezetimibe [periplasm]

490. Ezetimibe diffusion extracellular to periplasm (EZTMBtex)
   Ezetimibe [extracellular space] ⇌ Ezetimibe [periplasm]

491. formaldehyde diffusion extracellular to periplasm (FALDtex)
   formaldehyde [extracellular space] ⇌ formaldehyde [periplasm]

492. Free Diffusion, periplasmatic (r1421pp)
   formaldehyde [periplasm] ⇌ formaldehyde [cytosol]

493. 5-Fluorocytosine diffusion extracellular to periplasm (FCSNtex)
   5-Fluorocytosine [extracellular space] ⇌ 5-Fluorocytosine [periplasm]

494. 5-fluorocytosine transport via Faciliated Diffusion, periplasmatic (FCSNtpp)
   5-Fluorocytosine [periplasm] ⇌ 5-Fluorocytosine [cytosol]

495. Fe2+ diffusion extracellular to periplasm (FE2tex)
   Fe2+ [extracellular space] ⇌ Fe2+ [periplasm]

496. iron (II) transport via ABC system, periplasmatic (FE2abcpp)
   ATP [cytosol] + Fe2+ [periplasm] + H2O [cytosol] → ADP [cytosol] + Fe2+ [cytosol] + H+ [cytosol] + phosphate [cytosol]

497. Fe3+ diffusion extracellular to periplasm (FE3tex)
   Fe3+ [extracellular space] ⇌ Fe3+ [periplasm]

498. iron (III) transport via ABC system, periplasmatic (FE3abcpp), EC 3.6.3.30
   ATP [cytosol] + Fe3+ [periplasm] + H2O [cytosol] → ADP [cytosol] + Fe3+ [cytosol] + H+ [cytosol] + phosphate [cytosol]

499. iron III transport, periplasmatic (FE3t4pp)
   Fe3+ [periplasm] → Fe3+ [cytosol]

500. Ferrichrome diffusion extracellular to periplasm (FECRMtex)
   Ferrichrome [extracellular space] ⇌ Ferrichrome [periplasm]

501. Ferrichrome transport via ABC module, periplasmatic (FECRMabcpp), EC 3.6.3.34
   ATP [cytosol] + Ferrichrome [periplasm] + H2O [cytosol] → ADP [cytosol] + Ferrichrome [cytosol] + H+ [cytosol] + phosphate [cytosol]

502. Folate secretion, periplasmatic (FOLtepp)
   Folate [cytosol] → Folate [periplasm]

503. Folate diffusion extracellular to periplasm (FOLtex)
   Folate [extracellular space] ⇌ Folate [periplasm]

504. Formate diffusion extracellular to periplasm (FORtex)
   Formate [extracellular space] ⇌ Formate [periplasm]

505. formate transport in via proton symport, periplasmatic (FORt2rpp)
   Formate [periplasm] + H+ [periplasm] ⇌ Formate [cytosol] + H+ [cytosol]

506. D-Fructuronate diffusion extracellular to periplasm (FRUURtex)
   D-Fructuronate [extracellular space] ⇌ D-Fructuronate [periplasm]

507. D-fructuronate transport via proton symport, reversible, periplasmatic (FRUURt2rpp)
   D-Fructuronate [periplasm] + H+ [periplasm] ⇌ D-Fructuronate [cytosol] + H+ [cytosol]

508. D-Fructose diffusion extracellular to periplasm (FRUtex)
   D-Fructose [extracellular space] ⇌ D-Fructose [periplasm]

509. D-fructose transport via PEP:Pyr PTS, periplasmatic (FRUptspp)
   D-Fructose [periplasm] + Phosphoenolpyruvate [cytosol] → D-Fructose 1-phosphate [cytosol] + Pyruvate [cytosol]

510. L-Fucose 1-phosphate diffusion extracellular to periplasm (FUC1P_Ltex)
   L-Fucose 1-phosphate [extracellular space] ⇌ L-Fucose 1-phosphate [periplasm]

511. Fucose 1-phosphate transport via phosphate antiport, periplasmatic (F1PPtpp)
   L-Fucose 1-phosphate [periplasm] + 2 phosphate [cytosol] ⇌ L-Fucose 1-phosphate [cytosol] + 2 phosphate [periplasm]

512. Fumarate diffusion extracellular to periplasm (FUMtex)
   Fumarate [extracellular space] ⇌ Fumarate [periplasm]

513. Fumarate transport via proton symport (2 H), periplasmatic (FUMt2_2pp)
   Fumarate [periplasm] + 2 H+ [periplasm] → Fumarate [cytosol] + 2 H+ [cytosol]

514. Fumarate transport via diffusion, periplasmatic (FUMtpp)
   Fumarate [cytosol] ⇌ Fumarate [periplasm]

515. fumarate irreversible transport via symport, periplasmatic (FUMt2pp)
   Fumarate [periplasm] + H+ [periplasm] → Fumarate [cytosol] + H+ [cytosol]

516. fluvstatin-glucuronide diffusion extracellular to periplasm (FVSGLUCtex)
   fluvstatin-glucuronide [extracellular space] ⇌ fluvstatin-glucuronide [periplasm]

517. Glucuronate transport in via proton symport fluvstatin-glucuronide, periplasmatic (FVSGLUCt2pp)
   fluvstatin-glucuronide [periplasm] + H+ [periplasm] → fluvstatin-glucuronide [cytosol] + H+ [cytosol]

518. des-isopropyl-dihydro-fluvastatin-tetranor-glucuronide diffusion extracellular to periplasm (FVSTETGLUtex)
   des-isopropyl-dihydro-fluvastatin-tetranor-glucuronide [extracellular space] ⇌ des-isopropyl-dihydro-fluvastatin-tetranor-glucuronide [periplasm]

519. Glucuronate transport in via proton symport des-isopropyl-dihydro-fluvastatin-tetranor-glucuronide, periplasmatic (FVSTETGLUt2pp)
   des-isopropyl-dihydro-fluvastatin-tetranor-glucuronide [periplasm] + H+ [periplasm] → des-isopropyl-dihydro-fluvastatin-tetranor-glucuronide [cytosol] + H+ [cytosol]

520. beta-glucuronidase reaction product export des-isopropyl-dihydro-fluvastatin-tetranor, periplasmatic (FVSTETtepp)
   des-isopropyl-dihydro-fluvastatin-tetranor [cytosol] → des-isopropyl-dihydro-fluvastatin-tetranor [periplasm]

521. des-isopropyl-dihydro-fluvastatin-tetranor diffusion extracellular to periplasm (FVSTETtex)
   des-isopropyl-dihydro-fluvastatin-tetranor [extracellular space] ⇌ des-isopropyl-dihydro-fluvastatin-tetranor [periplasm]

522. beta-glucuronidase reaction product export fluvastatin, periplasmatic (FVStepp)
   fluvastatin [cytosol] → fluvastatin [periplasm]

523. fluvastatin diffusion extracellular to periplasm (FVStex)
   fluvastatin [extracellular space] ⇌ fluvastatin [periplasm]

524. D-Glucose 6-phosphate diffusion extracellular to periplasm (G6Ptex)
   D-Glucose 6-phosphate [extracellular space] ⇌ D-Glucose 6-phosphate [periplasm]

525. Glucose-6-phosphate transport via phosphate antiport, periplasmatic (G6Pt6_2pp)
   D-Glucose 6-phosphate [periplasm] + 2 phosphate [cytosol] → D-Glucose 6-phosphate [cytosol] + 2 phosphate [periplasm]

526. D-Galactonate diffusion extracellular to periplasm (GALCTN_Dtex)
   D-Galactonate [extracellular space] ⇌ D-Galactonate [periplasm]

527. D-galactonate transport via proton symport, reversible, periplasmatic (GALCTNt2rpp)
   D-Galactonate [periplasm] + H+ [periplasm] ⇌ D-Galactonate [cytosol] + H+ [cytosol]

528. D-Galactarate diffusion extracellular to periplasm (GALCT_Dtex)
   D-Galactarate [extracellular space] ⇌ D-Galactarate [periplasm]

529. galactarate transport in via proton symport, periplasmatic (GALACtpp)
   D-Galactarate [periplasm] + H+ [periplasm] ⇌ D-Galactarate [cytosol] + H+ [cytosol]

530. galactitol diffusion extracellular to periplasm (GALTtex)
   galactitol [extracellular space] ⇌ galactitol [periplasm]

531. Galactitol transport via PEP:Pyr PTS, periplasmatic (GALTptspp)
   galactitol [periplasm] + Phosphoenolpyruvate [cytosol] → Galactitol 1-phosphate [cytosol] + Pyruvate [cytosol]

532. galacturonate transport in via proton symport, periplasmatic (GALURt2rpp)
   D-Galacturonate [cytosol] + H+ [cytosol] ⇌ D-Galacturonate [periplasm] + H+ [periplasm]

533. D-Galacturonate diffusion extracellular to periplasm (GALURtex)
   D-Galacturonate [extracellular space] ⇌ D-Galacturonate [periplasm]

534. D-Galactose diffusion extracellular to periplasm (GALtex)
   D-Galactose [extracellular space] ⇌ D-Galactose [periplasm]

535. D-galactose transport via ABC system, periplasmatic (GALabcpp), EC 3.6.3.17
   ATP [cytosol] + D-Galactose [periplasm] + H2O [cytosol] → ADP [cytosol] + D-Galactose [cytosol] + H+ [cytosol] + phosphate [cytosol]

536. Galactose Transport (Uniport), periplasmatic (GALt1rpp)
   D-Galactose [periplasm] ⇌ D-Galactose [cytosol]

537. D-Galactose Transport via Proton Symport, periplasmatic (GALt2_2ipp)
   D-Galactose [periplasm] + 2 H+ [periplasm] → D-Galactose [cytosol] + 2 H+ [cytosol]

538. D-Glucosamine diffusion extracellular to periplasm (GAMtex)
   D-Glucosamine [extracellular space] ⇌ D-Glucosamine [periplasm]

539. D-glucosamine transport via PEP:Pyr PTS, periplasmatic (GAMptspp)
   D-Glucosamine [periplasm] + Phosphoenolpyruvate [cytosol] → D-Glucosamine 6-phosphate [cytosol] + Pyruvate [cytosol]

540. gamma-butyrobetaine transport, periplasmatic (GBBTNtpp)
   gamma-butyrobetaine [cytosol] → gamma-butyrobetaine [periplasm]

541. Glycocholate diffusion extracellular to periplasm (GCHOLAtex)
   glycocholate [extracellular space] ⇌ glycocholate [periplasm]

542. glucuronide-conjugate of 3-methoxy-acetaminophen diffusion extracellular to periplasm (GLC3MEACPtex)
   glucuronide-conjugate of 3-methoxy-acetaminophen [extracellular space] ⇌ glucuronide-conjugate of 3-methoxy-acetaminophen [periplasm]

543. Glucuronate transport in via proton symport glucuronide-conjugate of 3-methoxy-acetaminophen, periplasmatic (GLC3MEACPt2pp)
   glucuronide-conjugate of 3-methoxy-acetaminophen [periplasm] + H+ [periplasm] → glucuronide-conjugate of 3-methoxy-acetaminophen [cytosol] + H+ [cytosol]

544. D-gluconate diffusion extracellular to periplasm (GLCNtex)
   D-gluconate [extracellular space] ⇌ D-gluconate [periplasm]

545. D-gluconate transport via proton symport, reversible, periplasmatic (GLCNt2rpp)
   D-gluconate [periplasm] + H+ [periplasm] ⇌ D-gluconate [cytosol] + H+ [cytosol]

546. D-glucarate(2-) diffusion extracellular to periplasm (GLCRtex)
   D-glucarate(2-) [extracellular space] ⇌ D-glucarate(2-) [periplasm]

547. glucarate transport in via proton symport, periplasmatic (GLCRt2pp)
   D-glucarate(2-) [periplasm] + H+ [periplasm] ⇌ D-glucarate(2-) [cytosol] + H+ [cytosol]

548. D-glucuronate diffusion extracellular to periplasm (GLCURtex)
   D-glucuronate [extracellular space] ⇌ D-glucuronate [periplasm]

549. glucuronate transport in via proton symport, periplasmatic (GLCURt2rpp)
   D-glucuronate [periplasm] + H+ [periplasm] ⇌ D-glucuronate [cytosol] + H+ [cytosol]

550. D-glucose diffusion extracellular to periplasm (GLC_Dtex)
   D-glucose [extracellular space] ⇌ D-glucose [periplasm]

551. D-glucose transport via ABC system, periplasmatic (GLCabcpp), EC 3.6.3.17
   ATP [cytosol] + D-glucose [periplasm] + H2O [cytosol] → ADP [cytosol] + D-glucose [cytosol] + H+ [cytosol] + phosphate [cytosol]

552. D-glucose transport via PEP:Pyr PTS, periplasmatic (GLCptspp)
   D-glucose [periplasm] + Phosphoenolpyruvate [cytosol] → D-Glucose 6-phosphate [cytosol] + Pyruvate [cytosol]

553. L-glutamine diffusion extracellular to periplasm (GLN_Ltex)
   L-glutamine [extracellular space] ⇌ L-glutamine [periplasm]

554. L-glutamine transport via ABC system, periplasmatic (GLNabcpp), EC 3.6.3.21
   ATP [cytosol] + L-glutamine [periplasm] + H2O [cytosol] → ADP [cytosol] + L-glutamine [cytosol] + H+ [cytosol] + phosphate [cytosol]

555. L-glutamine reversible transport via proton symport, periplasmatic (GLNt2rpp)
   L-glutamine [periplasm] + H+ [periplasm] ⇌ L-glutamine [cytosol] + H+ [cytosol]

556. Galantamine Glucuronide diffusion extracellular to periplasm (GLTMN_GLCtex)
   Galantamine Glucuronide [extracellular space] ⇌ Galantamine Glucuronide [periplasm]

557. Glucuronate transport in via proton symport Galantamine Glucuronide, periplasmatic (GLTMN_GLCt2pp)
   Galantamine Glucuronide [periplasm] + H+ [periplasm] → Galantamine Glucuronide [cytosol] + H+ [cytosol]

558. beta-glucuronidase reaction product export Galantamine, periplasmatic (GLTMNtepp)
   Galantamine [cytosol] → Galantamine [periplasm]

559. Galantamine diffusion extracellular to periplasm (GLTMNtex)
   Galantamine [extracellular space] ⇌ Galantamine [periplasm]

560. L-glutamate diffusion extracellular to periplasm (GLU_Ltex)
   L-glutamate [extracellular space] ⇌ L-glutamate [periplasm]

561. L-glutamate transport via ABC system, periplasmatic (GLUabcpp), EC 3.6.3.21
   ATP [cytosol] + L-glutamate [periplasm] + H2O [cytosol] → ADP [cytosol] + L-glutamate [cytosol] + H+ [cytosol] + phosphate [cytosol]

562. L-glutamate transport in via proton symport, periplasmatic (GLUt2pp)
   L-glutamate [periplasm] + H+ [periplasm] → L-glutamate [cytosol] + H+ [cytosol]

563. Major Facilitator (Mfs) Tcdb:2.A.18.6.3, periplasmatic (r1144pp)
   L-glutamate [periplasm] + Sodium [periplasm] → L-glutamate [cytosol] + Sodium [cytosol]

564. Glycyl-L-asparagine diffusion extracellular to periplasm (GLYASNtex)
   Glycyl-L-asparagine [extracellular space] ⇌ Glycyl-L-asparagine [periplasm]

565. Glycyl-L-asparagine transport via ABC system, periplasmatic (GLYASNabcpp)
   ATP [cytosol] + Glycyl-L-asparagine [periplasm] + H2O [cytosol] → ADP [cytosol] + Glycyl-L-asparagine [cytosol] + H+ [cytosol] + phosphate [cytosol]

566. Glycyl-L-aspartate diffusion extracellular to periplasm (GLYASPtex)
   Glycyl-L-aspartate [extracellular space] ⇌ Glycyl-L-aspartate [periplasm]

567. Glycyl-L-aspartate transport via ABC system, periplasmatic (GLYASPabcpp)
   ATP [cytosol] + Glycyl-L-aspartate [periplasm] + H2O [cytosol] → ADP [cytosol] + Glycyl-L-aspartate [cytosol] + H+ [cytosol] + phosphate [cytosol]